MetaCyc:D-galactose degradation I (Leloir pathway) in Arabidopsis thaliana
Subsystem of Model Exported from COBRA Toolbox (emilpaulitz/PCM), a genome-scale metabolic model of Arabidopsis thaliana. It holds 5 reactions and 7 genes.

- beta-D-glucose 6-phosphate <=> Glucose 1-phosphate in the chloroplast. Phosphoglucomutase (EC 5.4.2.2), encoded by LOC102585015 or lcl_NW_006238955.1_prot_NP_001275333.1_4834 or lcl_NW_006239173.1_prot_XP_006357632.1_24530 or lcl_NW_006239173.1_prot_XP_015169000.1_24531 or lcl_NW_006239332.1_prot_NP_001275281.1_30819. KEGG R08639; MetaNetX MNXR145962.
- 2 H+, proton + Glucose 1-phosphate <=> D-Glucose 6-phosphate in the chloroplast. alpha-D-glucose 1,6-phosphomutase (EC 5.4.2.2), encoded by LOC102585015 or lcl_NW_006239332.1_prot_NP_001275281.1_30819. KEGG R08639; MetaNetX MNXR145962.
- UDP-Glucose + alpha-D-Galactose 1-phosphate <=> UDP-alpha-D-galactose + 2 H+, proton + Glucose 1-phosphate in the chloroplast. UDP-glucose:alpha-D-galactose-1-phosphate uridylyltransferase (EC 2.7.7.12), no gene assigned. Rhea 13989, 13990; KEGG R00955; MetaNetX MNXR152269. Evidence and GPR from Uniprot or BRENDA
- UDP-Glucose <=> UDP-alpha-D-galactose in the chloroplast. UDPG epimerase (EC 5.1.3.2), no gene assigned. Rhea 22168, 22169; KEGG R00291; MetaNetX MNXR152254.
- Adenosine 5-triphosphate + H+, proton + alpha-D-Galactose <=> Adenosine 5-diphosphate + alpha-D-Galactose 1-phosphate in the chloroplast. ATP:alpha-D-galactose 1-phosphotransferase (EC 2.7.1.6), encoded by Potri.008G102800 or Potri.010G148100. Rhea 13553, 13554; KEGG R01092; MetaNetX MNXR198785. Evidence and GPR from Uniprot or BRENDA

Genes: LOC102585015, lcl_NW_006239332.1_prot_NP_001275281.1_30819, lcl_NW_006238955.1_prot_NP_001275333.1_4834, lcl_NW_006239173.1_prot_XP_006357632.1_24530, lcl_NW_006239173.1_prot_XP_015169000.1_24531, Potri.008G102800, Potri.010G148100